Sulfur metabolism in Bacteroides intestinalis
Subsystem of 329854.497 (emmamglass/ProbioticsAndWomensHealth), a genome-scale metabolic model of Bacteroides intestinalis. It holds 4 reactions and 4 genes.
The model file names no subsystems; reactions are grouped by the subsystem or pathway that their identifiers have in BiGG, VMH, KEGG or MetaCyc, so a group may be only a fragment of its pathway.
Identifiers like ptu:PTUN_a3540 are KEGG genes, often of other species, which seem to stand in for this genome's matching genes.

reaction | equation | compartment | EC | gene rule | PMID
rxn01416_c: thiosulfate:cyanide sulfurtranserase | HCN + H2S2O3 <=> Thiocyanate + Sulfite + H+ | cytosol | 2.8.1.1 | ptu:PTUN_a3540 | -
rxn07204_c: alkanesulfonate, reduced-FMN:oxygen oxidoreductase | Alkanesulfonate + O2 + FMNH2 <=> H2O + FMN + Sulfite + RCHO | cytosol | 1.14.14.5 | pkc:PKB_2483 | -
rxn33222_c: 3'-Phospho-5'-Adenylyl Sulfate 3'-Phosphohydrolase | H2O + 3-phosphoadenylylsulfate => Phosphate + APS | cytosol | 3.1.3.7 | bis:DXK01_000575 or bis:DXK01_019185 | -
rxn00949_c: L-Homocysteine Hydrogen-Sulfide-Lyase (Deaminating; 2-Oxobutanoate-Forming) | H2O + Homocysteine => NH3 + H+ + 2-Oxobutyrate + H2S | cytosol | 4.4.1.2 | - | -

Genes: ptu:PTUN_a3540, bis:DXK01_000575, bis:DXK01_019185, pkc:PKB_2483